One subsystem of F3M07 (sirno/niche_expansion_data), a genome-scale metabolic model of an organism or community that the file does not name: 7 reactions and 9 genes.
The model file names no subsystems; reactions are grouped by the subsystem or pathway that their identifiers have in BiGG, VMH, KEGG or MetaCyc, so a group may be only a fragment of its pathway.

1. Isocitrate lyase, EC 4.1.3.1
   Isocitrate => Glyoxylate + Succinate  (cytosol)
   Genes: SEED_fig_6666666_304739_peg_247

2. Malate synthase, EC 2.3.3.9
   Acetyl-CoA + Glyoxylate + H2O => Coenzyme A + H+ + L-Malate  (cytosol)
   Genes: SEED_fig_6666666_304739_peg_245

3. Malic enzyme (NAD), EC 1.1.1.39
   L-Malate + Nicotinamide adenine dinucleotide => CO2 + Nicotinamide adenine dinucleotide - reduced + Pyruvate  (cytosol)
   Genes: SEED_fig_6666666_304739_peg_125 or SEED_fig_6666666_304739_peg_1479

4. Inorganic diphosphatase, EC 3.6.1.1
   H2O + Diphosphate => H+ + 2 Phosphate  (cytosol)
   Genes: SEED_fig_6666666_304739_peg_3119 or SEED_fig_6666666_304739_peg_704 or SEED_fig_6666666_304739_peg_797

5. Inorganic triphosphatase, EC 3.6.1.25
   H2O + Inorganic triphosphate => H+ + Phosphate + Diphosphate  (cytosol)
   Genes: SEED_fig_6666666_304739_peg_3119 or SEED_fig_6666666_304739_peg_797

6. Phosphoenolpyruvate carboxylase, EC 4.1.1.31
   CO2 + H2O + Phosphoenolpyruvate => H+ + Oxaloacetate + Phosphate  (cytosol)
   Genes: SEED_fig_6666666_304739_peg_754

7. Phosphoenolpyruvate carboxykinase, EC 4.1.1.49
   ATP + Oxaloacetate => ADP + CO2 + Phosphoenolpyruvate  (cytosol)
   Genes: SEED_fig_6666666_304739_peg_1007

Subsystem: Anaplerotic Reactions